AGORA2 Staphylococcus aureus M1060: Reactions with no subsystem
Organism: Staphylococcus aureus M1060
13 reactions and 19 genes.

- ADP [cytosol] + 4 H+ [extracellular space] + phosphate [cytosol] → ATP [cytosol] + H2O [cytosol] + 3 H+ [cytosol]. ATP synthase (four protons for one ATP) (EC 3.6.3.14), encoded by unknown gene and I891_RS04500 and unknown genes and I891_RS04495 and I891_RS04510 and I891_RS04515 and I891_RS04505. MetaNetX MNXR81785.
- 2 H+ [cytosol] + 0.5 O2 [cytosol] + Ubiquinol-8 [cytosol] → H2O [cytosol] + 2 H+ [extracellular space] + Ubiquinone-8 [cytosol]. cytochrome oxidase bd (ubiquinol-8: 2 protons) (EC 1.10.3.14), encoded by 1303782.3.1699.peg or 1303782.3.1700.peg. MetaNetX MNXR55178.
- Hydrogen [cytosol] + 2 H+ [cytosol] + Ubiquinone-8 [cytosol] → 2 H+ [extracellular space] + Ubiquinol-8 [cytosol]. hydrogenase (ubiquinone-8: 2 protons) (EC 1.12.99.6), encoded by unknown genes and I891_RS12580. MetaNetX MNXR69266.
- H+ + NADH + Ubiquinone-8 → NAD+ + Ubiquinol-8 in the cytosol. NADH dehydrogenase (ubiquinone-8 ) (EC 1.6.5.3), encoded by (I891_RS11860 or I891_RS11875) or I891_RS09515. MetaNetX MNXR83430.
- 2 H+ [cytosol] + Nitrate [cytosol] + Ubiquinol-8 [cytosol] → H2O [cytosol] + 2 H+ [extracellular space] + Nitrite [cytosol] + Ubiquinone-8 [cytosol]. Nitrate reductase (Ubiquinol-8) (EC 1.7.99.4), encoded by 1303782.3.369_3.peg or 1303782.3.370_4.peg or 1303782.3.371_2.peg or 1303782.3.372_1.peg. MetaNetX MNXR55771.
- 4 H+ [cytosol] + Menaquinol 8 [cytosol] + 0.5 O2 [cytosol] → H2O [cytosol] + 4 H+ [extracellular space] + Menaquinone 8 [cytosol]. Cytochrome oxidase, proton pump (Menaquinol) (EC 1.10.3.12), encoded by 1303782.3.1671_10.peg or 1303782.3.1672_9.peg or 1303782.3.1673_11.peg or 1303782.3.1674_12.peg.
- H+ + Menaquinone 8 + NADH → Menaquinol 8 + NAD+ in the cytosol. NADH dehydrogenase (menaquinone-8 & 0 protons) (EC 1.6.5.3), encoded by (I891_RS11860 or I891_RS11875) or I891_RS09515. MetaNetX MNXR83428.
- 2 H+ [cytosol] + Menaquinol 8 [cytosol] + 0.5 O2 [cytosol] → H2O [cytosol] + 2 H+ [extracellular space] + Menaquinone 8 [cytosol]. cytochrome oxidase bd (menaquinol-8: 2 protons) (EC 1.10.3.12), encoded by 1303782.3.1699.peg or 1303782.3.1700.peg. MetaNetX MNXR68616.
- 0.0079397 10-Formyltetrahydrofolate + 0.0079397 2-Demethylmenaquinone 8 + 0.0079397 5-Methyltetrahydrofolate + 0.0079397 acyl carrier protein + 0.0018061 Peptidoglycan polymer (n subunits) + 0.0079397 Adenosylcobalamin + 0.0018061 Anteisoheptadecanoyllipoteichoic acid (n=24), linked, unsubstituted + 0.0018061 Anteisoheptadecanoyllipoteichoic acid (n=24), linked, N-acetyl-D-glucosamine + 0.0018061 Anteisoheptadecanoyllipoteichoic acid (n=24), linked, D-alanine substituted + 0.0018061 Anteisoheptadecanoyllipoteichoic acid (n=24), linked, glucose substituted + 0.26756 L-alanine + 0.0079397 S-Adenosyl-L-methionine + 0.1934 L-arginine + 0.14833 L-asparagine + 0.14833 L-aspartate + 41.2914 ATP + 0.0079397 calcium(2+) + 0.0079397 Chloride + 0.0085871 cardiolipin (tetraoctadecanoyl, n-C18:0) + 0.0085871 cardiolipin (14-methyl-hexadecanoyl, anteiso-C17) + 0.0085871 cardiolipin (15-methyl-hexadecanoyl, iso-C17) + 0.0079397 CoA + 0.0079397 Co2+ + 0.026124 CTP + 0.0079397 Cu2+ + 0.056954 L-cysteine + 0.017874 dATP + 0.0090041 dCTP + 0.0090041 dGTP + DNA replication + 0.017874 dTTP + 0.0079397 FAD + 0.0079397 Fe2+ + 0.0079397 Fe3+ + 0.261 L-glutamine + 0.261 L-glutamate + 0.40933 Glycine + 0.0018061 glycerol teichoic acid (n=45), linked, unsubstituted + 0.0018061 glycerol teichoic acid (n=45), linked, D-ala substituted + 0.0018061 glycerol teichoic acid (n=45), linked, glucose substituted + 0.0079397 Reduced glutathione + 0.042403 GTP + 41.257 H+ + 0.081948 L-histidine + 0.0018061 Isoheptadecanoyllipoteichoic acid (n=24), linked, unsubstituted + 0.0018061 Isoheptadecanoyllipoteichoic acid (n=24), linked, N-acetyl-D-glucosamine + 0.0018061 Isoheptadecanoyllipoteichoic acid (n=24), linked, D-alanine substituted + 0.0018061 Isoheptadecanoyllipoteichoic acid (n=24), linked, glucose substituted + 0.27043 L-isoleucine + 0.0079397 potassium + 0.34746 L-leucine + 0.3237 L-lysine + 0.1135 L-methionine + 0.0079397 magnesium + 0.0079397 Mn2+ + 0.0079397 Menaquinone 8 + 0.0079397 NAD+ + 0.0079397 NADP+ + 0.0085871 phosphatidylethanolamine (dioctadecanoyl, n-C18:0) + 0.0085871 Phosphatidylethanolamine (14-methyl-hexadecanoyl, anteiso-C17) + 0.0085871 Phosphatidylethanolamine (15-methyl-hexadecanoyl, iso-C17) + 0.0085871 Phosphatidylglycerol (dioctadecanoyl, n-C18:0) + 0.0085871 Phosphatidylglycerol (14-methyl-hexadecanoyl, anteiso-C17) + 0.0085871 Phosphatidylglycerol (15-methyl-hexadecanoyl, iso-C17) + 0.17619 L-phenylalanine + 0.0079397 Protoheme + 0.16103 L-proline + Protein biosynthesis + 0.0079397 Putrescine + 0.0079397 Pyridoxal 5-phosphate + 0.0079397 Ubiquinone-8 + 0.0079397 Riboflavin + RNA transcription + 0.21675 L-serine + 0.0079397 Siroheme + 0.0079397 sulfate + 0.0079397 Spermidine + 0.0018061 Stearoyllipoteichoic acid (n=24), linked, unsubstituted + 0.0018061 Stearoyllipoteichoic acid (n=24), linked, N-acetyl-D-glucosamine + 0.0018061 Stearoyllipoteichoic acid (n=24), linked, D-alanine substituted + 0.0018061 Stearoyllipoteichoic acid (n=24), linked, glucose substituted + 0.0018061 minor teichoic acid (acetylgalactosamine glucose phosphate, n=30) + 0.001806 teichuronic acid (GlcA + GalNac, 45 repeating unit) + 0.0079397 5,6,7,8-Tetrahydrofolate + 0.0079397 Thiamine diphosphate + 0.18684 L-threonine + 0.054496 L-tryptophan + 0.11104 L-tyrosine + 0.0018061 Undecaprenyl diphosphate + 0.001806 UDP-D-glucuronate + 0.028225 UTP + 0.30772 L-valine + 0.0079397 Zinc → 0.0072242 Peptidoglycan polymer (n-1 subunits) + 41.257 ADP + 0.0079397 apoprotein + Produced biomass + 0.0079397 Cobinamide + 0.0079397 5,6-Dimethylbenzimidazole + 45.354 H2O + 41.2491 phosphate + 0.1849 Diphosphate in the cytosol. bio1, no gene assigned.
- 2 H+ [cytosol] + Menaquinol 8 [cytosol] + Nitrate [cytosol] → H2O [cytosol] + 2 H+ [extracellular space] + Menaquinone 8 [cytosol] + Nitrite [cytosol]. Nitrate reductase (Menaquinol-8) (EC 1.7.99.4), encoded by 1303782.3.369_3.peg or 1303782.3.370_4.peg or 1303782.3.371_2.peg or 1303782.3.372_1.peg. MetaNetX MNXR69545.
- H+ + Menaquinol 8 + Trimethylamine N-oxide → H2O + Menaquinone 8 + trimethylamine in the cytosol. Trimethylamine N-oxide reductase (menaquinol 8) (EC 1.6.6.9), no gene assigned. MetaNetX MNXR26708.
- 2-Demethylmenaquinone 8 + H+ + NADH → 2-Demethylmenaquinol 8 + NAD+ in the cytosol. NADH dehydrogenase (demethylmenaquinone-8 & 0 protons) (EC 1.6.5.3), encoded by (I891_RS11860 or I891_RS11875) or I891_RS09515. MetaNetX MNXR26765.
- 2-Demethylmenaquinol 8 + H+ + Trimethylamine N-oxide → 2-Demethylmenaquinone 8 + H2O + trimethylamine in the cytosol. Trimethylamine N-oxide reductase (demethylmenaquinol 8) (EC 1.6.6.9), no gene assigned. MetaNetX MNXR26771.